One subsystem of AGORA2 Escherichia coli KTE17, a genome-scale metabolic model of Escherichia coli KTE17, version 2.01: 1132 reactions (part 2 of 5).

212. N-(4-Hydroxyphenyl)Propanamide Glucuronide (AM5 Glucuronide) diffusion extracellular to periplasm
   N-(4-Hydroxyphenyl)Propanamide Glucuronide (AM5 Glucuronide) [extracellular space] <-> N-(4-Hydroxyphenyl)Propanamide Glucuronide (AM5 Glucuronide) [periplasm]

213. Glucuronate transport in via proton symport N-(4-Hydroxyphenyl)Propanamide Glucuronide (AM5 Glucuronide), periplasmatic
   N-(4-Hydroxyphenyl)Propanamide Glucuronide (AM5 Glucuronide) [periplasm] + proton [periplasm] -> N-(4-Hydroxyphenyl)Propanamide Glucuronide (AM5 Glucuronide) [cytosol] + proton [cytosol]

214. beta-glucuronidase reaction product export N-(4-Hydroxyphenyl)Propanamide (AM5), periplasmatic
   N-(4-Hydroxyphenyl)Propanamide (AM5) [cytosol] -> N-(4-Hydroxyphenyl)Propanamide (AM5) [periplasm]

215. N-(4-Hydroxyphenyl)Propanamide (AM5) diffusion extracellular to periplasm
   N-(4-Hydroxyphenyl)Propanamide (AM5) [extracellular space] <-> N-(4-Hydroxyphenyl)Propanamide (AM5) [periplasm]

216. Desmethylnoralfentanil Glucuronide (AM6 Glucuronide) diffusion extracellular to periplasm
   Desmethylnoralfentanil Glucuronide (AM6 Glucuronide) [extracellular space] <-> Desmethylnoralfentanil Glucuronide (AM6 Glucuronide) [periplasm]

217. Glucuronate transport in via proton symport Desmethylnoralfentanil Glucuronide (AM6 Glucuronide), periplasmatic
   Desmethylnoralfentanil Glucuronide (AM6 Glucuronide) [periplasm] + proton [periplasm] -> Desmethylnoralfentanil Glucuronide (AM6 Glucuronide) [cytosol] + proton [cytosol]

218. beta-glucuronidase reaction product export Desmethylnoralfentanil (AM6), periplasmatic
   Desmethylnoralfentanil (AM6) [cytosol] -> Desmethylnoralfentanil (AM6) [periplasm]

219. Desmethylnoralfentanil (AM6) diffusion extracellular to periplasm
   Desmethylnoralfentanil (AM6) [extracellular space] <-> Desmethylnoralfentanil (AM6) [periplasm]

220. Carboxylamiodarone Glucuronide (M19) diffusion extracellular to periplasm
   Carboxylamiodarone Glucuronide (M19) [extracellular space] <-> Carboxylamiodarone Glucuronide (M19) [periplasm]

221. Glucuronate transport in via proton symport Carboxylamiodarone Glucuronide (M19), periplasmatic
   Carboxylamiodarone Glucuronide (M19) [periplasm] + proton [periplasm] -> Carboxylamiodarone Glucuronide (M19) [cytosol] + proton [cytosol]

222. beta-glucuronidase reaction product export Carboxylamiodarone (M12), periplasmatic
   Carboxylamiodarone (M12) [cytosol] -> Carboxylamiodarone (M12) [periplasm]

223. Carboxylamiodarone (M12) diffusion extracellular to periplasm
   Carboxylamiodarone (M12) [extracellular space] <-> Carboxylamiodarone (M12) [periplasm]

224. Amiodarone Glucuronide (M16) diffusion extracellular to periplasm
   Amiodarone Glucuronide (M16) [extracellular space] <-> Amiodarone Glucuronide (M16) [periplasm]

225. Glucuronate transport in via proton symport Amiodarone Glucuronide (M16), periplasmatic
   Amiodarone Glucuronide (M16) [periplasm] + proton [periplasm] -> Amiodarone Glucuronide (M16) [cytosol] + proton [cytosol]

226. beta-glucuronidase reaction product export Amiodarone, periplasmatic
   Amiodarone [cytosol] -> Amiodarone [periplasm]

227. Amiodarone diffusion extracellular to periplasm
   Amiodarone [extracellular space] <-> Amiodarone [periplasm]

228. Amantadine M6 Glucuronide diffusion extracellular to periplasm
   Amantadine M6 Glucuronide [extracellular space] <-> Amantadine M6 Glucuronide [periplasm]

229. Glucuronate transport in via proton symport Amantadine M6 Glucuronide, periplasmatic
   Amantadine M6 Glucuronide [periplasm] + proton [periplasm] -> Amantadine M6 Glucuronide [cytosol] + proton [cytosol]

230. beta-glucuronidase reaction product export Oxidation Product Of M3 M6, periplasmatic
   Oxidation Product Of M3 M6 [cytosol] -> Oxidation Product Of M3 M6 [periplasm]

231. Oxidation Product Of M3 M6 diffusion extracellular to periplasm
   Oxidation Product Of M3 M6 [extracellular space] <-> Oxidation Product Of M3 M6 [periplasm]

232. 4-Aminobenzoylglycine Glucuronide diffusion extracellular to periplasm
   4-Aminobenzoylglycine Glucuronide [extracellular space] <-> 4-Aminobenzoylglycine Glucuronide [periplasm]

233. Glucuronate transport in via proton symport 4-Aminobenzoylglycine Glucuronide, periplasmatic
   4-Aminobenzoylglycine Glucuronide [periplasm] + proton [periplasm] -> 4-Aminobenzoylglycine Glucuronide [cytosol] + proton [cytosol]

234. beta-glucuronidase reaction product export 4-Aminobenzoylglycine, periplasmatic
   4-Aminobenzoylglycine [cytosol] -> 4-Aminobenzoylglycine [periplasm]

235. 4-Aminobenzoylglycine diffusion extracellular to periplasm
   4-Aminobenzoylglycine [extracellular space] <-> 4-Aminobenzoylglycine [periplasm]

236. L-arabinose diffusion extracellular to periplasm
   L-arabinose [extracellular space] <-> L-arabinose [periplasm]

237. L-arabinose transport via ABC system, periplasmatic, EC 3.6.3.17
   L-arabinose [periplasm] + ATP [cytosol] + Water [cytosol] -> ADP [cytosol] + L-arabinose [cytosol] + proton [cytosol] + hydrogenphosphate [cytosol]

238. Arbutin diffusion extracellular to periplasm
   Arbutin [extracellular space] <-> Arbutin [periplasm]

239. arbutin transport via PEP:Pyr PTS, periplasmatic
   Arbutin [periplasm] + Phosphoenolpyruvate [cytosol] -> Arbutin 6-phosphate [cytosol] + Pyruvate [cytosol]

240. L-arginine diffusion extracellular to periplasm
   L-arginine [extracellular space] <-> L-arginine [periplasm]

241. Y+Lat2 Utilized Transport, periplasmatic
   L-arginine [periplasm] + Ornithine [cytosol] <-> L-arginine [cytosol] + Ornithine [periplasm]

242. ornithine transport via ABC system, periplasmatic, EC 3.6.3.21
   ATP [cytosol] + Water [cytosol] + Ornithine [periplasm] -> ADP [cytosol] + proton [cytosol] + Ornithine [cytosol] + hydrogenphosphate [cytosol]

243. putrescine/ornithine antiporter, periplasmatic
   Ornithine [cytosol] + Putrescine [periplasm] <-> Ornithine [periplasm] + Putrescine [cytosol]

244. Ornithine diffusion extracellular to periplasm
   Ornithine [extracellular space] <-> Ornithine [periplasm]

245. putrescine excretion (cytosol to extracellular), periplasmatic
   Putrescine [cytosol] -> Putrescine [periplasm]

246. Putrescine-ABC transport, periplasmatic, EC 3.6.3.31
   ATP [cytosol] + Water [cytosol] + Putrescine [periplasm] -> ADP [cytosol] + proton [cytosol] + hydrogenphosphate [cytosol] + Putrescine [cytosol]

247. putrescine transport in via proton symport, periplasmatic
   proton [periplasm] + Putrescine [periplasm] -> proton [cytosol] + Putrescine [cytosol]

248. Putrescine diffusion extracellular to periplasm
   Putrescine [extracellular space] <-> Putrescine [periplasm]

249. L-asparagine diffusion extracellular to periplasm
   L-asparagine [extracellular space] <-> L-asparagine [periplasm]

250. L-asparagine reversible transport via proton symport, periplasmatic
   L-asparagine [periplasm] + proton [periplasm] <-> L-asparagine [cytosol] + proton [cytosol]

251. L-aspartate diffusion extracellular to periplasm
   L-aspartate [extracellular space] <-> L-aspartate [periplasm]

252. L-aspartate transport via ABC system, periplasmatic, EC 3.6.3.21
   L-aspartate [periplasm] + ATP [cytosol] + Water [cytosol] -> ADP [cytosol] + L-aspartate [cytosol] + proton [cytosol] + hydrogenphosphate [cytosol]

253. Aspartate transport via proton symport (2 H) irreversible, periplasmatic
   L-aspartate [periplasm] + 2 proton [periplasm] -> L-aspartate [cytosol] + 2 proton [cytosol]

254. L-asparate transport via proton symport (3 H), periplasmatic
   L-aspartate [periplasm] + 3 proton [periplasm] -> L-aspartate [cytosol] + 3 proton [cytosol]

255. beta-glucuronidase reaction product export atorvastatin-acid, periplasmatic
   atorvastatin-acid [cytosol] -> atorvastatin-acid [periplasm]

256. atorvastatin-acid diffusion extracellular to periplasm
   atorvastatin-acid [extracellular space] <-> atorvastatin-acid [periplasm]

257. atorvastatin-acyl-glucuronide / G2 diffusion extracellular to periplasm
   atorvastatin-acyl-glucuronide / G2 [extracellular space] <-> atorvastatin-acyl-glucuronide / G2 [periplasm]

258. Glucuronate transport in via proton symport atorvastatin-acyl-glucuronide / G2, periplasmatic
   atorvastatin-acyl-glucuronide / G2 [periplasm] + proton [periplasm] -> atorvastatin-acyl-glucuronide / G2 [cytosol] + proton [cytosol]

259. atorvastatin-ether-glucuronide -G1 diffusion extracellular to periplasm
   atorvastatin-ether-glucuronide -G1 [extracellular space] <-> atorvastatin-ether-glucuronide -G1 [periplasm]

260. Glucuronate transport in via proton symport atorvastatin-ether-glucuronide -G1, periplasmatic
   atorvastatin-ether-glucuronide -G1 [periplasm] + proton [periplasm] -> atorvastatin-ether-glucuronide -G1 [cytosol] + proton [cytosol]

261. atorvastatin-lactone-ether-glucuronide / G3 diffusion extracellular to periplasm
   atorvastatin-lactone-ether-glucuronide / G3 [extracellular space] <-> atorvastatin-lactone-ether-glucuronide / G3 [periplasm]

262. Glucuronate transport in via proton symport atorvastatin-lactone-ether-glucuronide / G3, periplasmatic
   atorvastatin-lactone-ether-glucuronide / G3 [periplasm] + proton [periplasm] -> atorvastatin-lactone-ether-glucuronide / G3 [cytosol] + proton [cytosol]

263. beta-glucuronidase reaction product export atorvastatin-lactone, periplasmatic
   atorvastatin-lactone [cytosol] -> atorvastatin-lactone [periplasm]

264. atorvastatin-lactone diffusion extracellular to periplasm
   atorvastatin-lactone [extracellular space] <-> atorvastatin-lactone [periplasm]

265. Bis-(P-Hydroxy-Phenyl)-Pyridyl-2-Methane Glucuronide diffusion extracellular to periplasm
   Bis-(P-Hydroxy-Phenyl)-Pyridyl-2-Methane Glucuronide [extracellular space] <-> Bis-(P-Hydroxy-Phenyl)-Pyridyl-2-Methane Glucuronide [periplasm]

266. Glucuronate transport in via proton symport Bis-(P-Hydroxy-Phenyl)-Pyridyl-2-Methane Glucuronide, periplasmatic
   Bis-(P-Hydroxy-Phenyl)-Pyridyl-2-Methane Glucuronide [periplasm] + proton [periplasm] -> Bis-(P-Hydroxy-Phenyl)-Pyridyl-2-Methane Glucuronide [cytosol] + proton [cytosol]

267. beta-glucuronidase reaction product export (Bis-(P-Hydroxyphenyl)-Pyridyl-2-Methane, periplasmatic
   (Bis-(P-Hydroxyphenyl)-Pyridyl-2-Methane [cytosol] -> (Bis-(P-Hydroxyphenyl)-Pyridyl-2-Methane [periplasm]

268. (Bis-(P-Hydroxyphenyl)-Pyridyl-2-Methane diffusion extracellular to periplasm
   (Bis-(P-Hydroxyphenyl)-Pyridyl-2-Methane [extracellular space] <-> (Bis-(P-Hydroxyphenyl)-Pyridyl-2-Methane [periplasm]

269. beta-glucuronidase reaction product export BILR 355, periplasmatic
   BILR 355 [cytosol] -> BILR 355 [periplasm]

270. BILR 355 diffusion extracellular to periplasm
   BILR 355 [extracellular space] <-> BILR 355 [periplasm]

271. BILR M10 diffusion extracellular to periplasm
   BILR M10 [extracellular space] <-> BILR M10 [periplasm]

272. Glucuronate transport in via proton symport BILR M10, periplasmatic
   BILR M10 [periplasm] + proton [periplasm] -> BILR M10 [cytosol] + proton [cytosol]

273. BILR M12 diffusion extracellular to periplasm
   BILR M12 [extracellular space] <-> BILR M12 [periplasm]

274. Glucuronate transport in via proton symport BILR M12, periplasmatic
   BILR M12 [periplasm] + proton [periplasm] -> BILR M12 [cytosol] + proton [cytosol]

275. beta-glucuronidase reaction product export BILR M14, periplasmatic
   BILR M14 [cytosol] -> BILR M14 [periplasm]

276. BILR M14 diffusion extracellular to periplasm
   BILR M14 [extracellular space] <-> BILR M14 [periplasm]

277. BILR M15 diffusion extracellular to periplasm
   BILR M15 [extracellular space] <-> BILR M15 [periplasm]

278. Glucuronate transport in via proton symport BILR M15, periplasmatic
   BILR M15 [periplasm] + proton [periplasm] -> BILR M15 [cytosol] + proton [cytosol]

279. BILR M16 diffusion extracellular to periplasm
   BILR M16 [extracellular space] <-> BILR M16 [periplasm]

280. Glucuronate transport in via proton symport BILR M16, periplasmatic
   BILR M16 [periplasm] + proton [periplasm] -> BILR M16 [cytosol] + proton [cytosol]

281. beta-glucuronidase reaction product export BILR M7, periplasmatic
   BILR M7 [cytosol] -> BILR M7 [periplasm]

282. BILR M7 diffusion extracellular to periplasm
   BILR M7 [extracellular space] <-> BILR M7 [periplasm]

283. Bosentan Glucuronide diffusion extracellular to periplasm
   Bosentan Glucuronide [extracellular space] <-> Bosentan Glucuronide [periplasm]

284. Glucuronate transport in via proton symport Bosentan Glucuronide, periplasmatic
   Bosentan Glucuronide [periplasm] + proton [periplasm] -> Bosentan Glucuronide [cytosol] + proton [cytosol]

285. beta-glucuronidase reaction product export Bosentan, periplasmatic
   Bosentan [cytosol] -> Bosentan [periplasm]

286. Bosentan diffusion extracellular to periplasm
   Bosentan [extracellular space] <-> Bosentan [periplasm]

287. Biotin diffusion extracellular to periplasm
   Biotin [extracellular space] <-> Biotin [periplasm]

288. Biotin uptake via permease (reversible), periplasmatic
   Biotin [periplasm] <-> Biotin [cytosol]

289. butanesulfonate diffusion extracellular to periplasm
   butanesulfonate [extracellular space] <-> butanesulfonate [periplasm]

290. butanesulfonate transport via ABC system, periplasmatic
   ATP [cytosol] + butanesulfonate [periplasm] + Water [cytosol] -> ADP [cytosol] + butanesulfonate [cytosol] + proton [cytosol] + hydrogenphosphate [cytosol]

291. butyrate diffusion extracellular to periplasm
   Butyrate [extracellular space] <-> Butyrate [periplasm]

292. Butyrate Transport via Proton Symport, Reversible, periplasmatic
   Butyrate [periplasm] + proton [periplasm] <-> Butyrate [cytosol] + proton [cytosol]

293. Benzamide transport via proton symport, periplasm
   Benzamide [periplasm] + proton [periplasm] <-> Benzamide [cytosol] + proton [cytosol]

294. Benzoic Acid Glucuronide diffusion extracellular to periplasm
   Benzoic Acid Glucuronide [extracellular space] <-> Benzoic Acid Glucuronide [periplasm]

295. Glucuronate transport in via proton symport Benzoic Acid Glucuronide, periplasmatic
   Benzoic Acid Glucuronide [periplasm] + proton [periplasm] -> Benzoic Acid Glucuronide [cytosol] + proton [cytosol]

296. beta-glucuronidase reaction product export Benzoate, periplasmatic
   benzoate [cytosol] -> benzoate [periplasm]

297. benzoate diffusion extracellular to periplasm
   benzoate [extracellular space] <-> benzoate [periplasm]

298. chenodeoxycholate diffusion extracellular to periplasm
   chenodeoxycholate [extracellular space] <-> chenodeoxycholate [periplasm]

299. Bile acid transport, chenodeoxycholate, periplasmatic
   chenodeoxycholate [periplasm] + proton [periplasm] <-> chenodeoxycholate [cytosol] + proton [cytosol]

300. calcium(2+) diffusion extracellular to periplasm, EC 3.6.3.8
   calcium(2+) [extracellular space] <-> calcium(2+) [periplasm]

301. Calcium transport via proton antiport, irreversible, periplasmatic
   calcium(2+) [periplasm] + proton [cytosol] -> calcium(2+) [cytosol] + proton [periplasm]

302. S-carboxy ibuprofen glucuronide diffusion extracellular to periplasm
   S-carboxy ibuprofen glucuronide [extracellular space] <-> S-carboxy ibuprofen glucuronide [periplasm]

303. Glucuronate transport in via proton symport (in),S-carboxy ibuprofen glucuronide, periplasmatic
   S-carboxy ibuprofen glucuronide [periplasm] + proton [periplasm] -> S-carboxy ibuprofen glucuronide [cytosol] + proton [cytosol]

304. beta-glucuronidase reaction product export,S-carboxy ibuprofen, periplasmatic
   S-carboxy ibuprofen [cytosol] -> S-carboxy ibuprofen [periplasm]

305. S-carboxy ibuprofen diffusion extracellular to periplasm
   S-carboxy ibuprofen [extracellular space] <-> S-carboxy ibuprofen [periplasm]

306. Cob(I)alamin diffusion extracellular to periplasm
   Cob(I)alamin [extracellular space] <-> Cob(I)alamin [periplasm]

307. Cob(1)alamin transport via ABC system, periplasmatic, EC 3.6.3.33
   ATP [cytosol] + Cob(I)alamin [periplasm] + Water [cytosol] -> ADP [cytosol] + Cob(I)alamin [cytosol] + proton [cytosol] + hydrogenphosphate [cytosol]

308. Cobalamin secretion, periplasmatic
   Cob(I)alamin [cytosol] -> Cob(I)alamin [periplasm]

309. Cob(II)alamin diffusion extracellular to periplasm
   Cob(II)alamin [extracellular space] <-> Cob(II)alamin [periplasm]

310. Cob(II)alamin transport via ABC system, periplasmatic
   ATP [cytosol] + Cob(II)alamin [periplasm] + Water [cytosol] -> ADP [cytosol] + Cob(II)alamin [cytosol] + proton [cytosol] + hydrogenphosphate [cytosol]

311. Carbamazepine Glucuronide diffusion extracellular to periplasm
   Carbamazepine Glucuronide [extracellular space] <-> Carbamazepine Glucuronide [periplasm]

312. Glucuronate transport in via proton symport Carbamazepine Glucuronide, periplasmatic
   Carbamazepine Glucuronide [periplasm] + proton [periplasm] -> Carbamazepine Glucuronide [cytosol] + proton [cytosol]

313. beta-glucuronidase reaction product export Carbamazepine, periplasmatic
   Carbamazepine [cytosol] -> Carbamazepine [periplasm]

314. Carbamazepine diffusion extracellular to periplasm
   Carbamazepine [extracellular space] <-> Carbamazepine [periplasm]

315. cadmium transport out via ABC system, periplasmatic
   ATP [cytosol] + Cadmium [cytosol] + Water [cytosol] -> ADP [cytosol] + Cadmium [periplasm] + proton [cytosol] + hydrogenphosphate [cytosol]

316. Cadmium diffusion extracellular to periplasm
   Cadmium [extracellular space] <-> Cadmium [periplasm]

317. CD6168 Glucuronide diffusion extracellular to periplasm
   CD6168 Glucuronide [extracellular space] <-> CD6168 Glucuronide [periplasm]

318. Glucuronate transport in via proton symport CD6168 Glucuronide, periplasmatic
   CD6168 Glucuronide [periplasm] + proton [periplasm] -> CD6168 Glucuronide [cytosol] + proton [cytosol]

319. beta-glucuronidase reaction product export CD6168, periplasmatic
   CD6168 [cytosol] -> CD6168 [periplasm]

320. CD6168 diffusion extracellular to periplasm
   CD6168 [extracellular space] <-> CD6168 [periplasm]

321. L-cysteinylglycine diffusion extracellular to periplasm
   L-cysteinylglycine [extracellular space] <-> L-cysteinylglycine [periplasm]

322. L-cysteinylglycine transport via ABC system, periplasmatic
   ATP [cytosol] + L-cysteinylglycine [periplasm] + Water [cytosol] -> ADP [cytosol] + L-cysteinylglycine [cytosol] + proton [cytosol] + hydrogenphosphate [cytosol]

323. Chloramphenicol 3-Glucuronide diffusion extracellular to periplasm
   Chloramphenicol 3-Glucuronide [extracellular space] <-> Chloramphenicol 3-Glucuronide [periplasm]

324. Glucuronate transport in via proton symport Chloramphenicol 3-Glucuronide, periplasmatic
   Chloramphenicol 3-Glucuronide [periplasm] + proton [periplasm] -> Chloramphenicol 3-Glucuronide [cytosol] + proton [cytosol]

325. beta-glucuronidase reaction product export Chloramphenicol, periplasmatic
   Chloramphenicol [cytosol] -> Chloramphenicol [periplasm]

326. Chloramphenicol diffusion extracellular to periplasm
   Chloramphenicol [extracellular space] <-> Chloramphenicol [periplasm]

327. Cholate diffusion extracellular to periplasm
   Cholate [extracellular space] <-> Cholate [periplasm]

328. Bile acid transport, cholate, periplasmatic
   Cholate [periplasm] + proton [periplasm] <-> Cholate [cytosol] + proton [cytosol]

329. Choline diffusion extracellular to periplasm
   Choline [extracellular space] <-> Choline [periplasm]

330. choline transport via proton symport, reversible, periplasmatic
   Choline [periplasm] + proton [periplasm] <-> Choline [cytosol] + proton [cytosol]

331. Citrate diffusion extracellular to periplasm
   Citrate [extracellular space] <-> Citrate [periplasm]

332. Citrate transport via succinate antiport, periplasmatic
   Citrate [periplasm] + Succinate [cytosol] <-> Citrate [cytosol] + Succinate [periplasm]

333. succinate transport via proton symport (2 H), periplasmatic
   2 proton [periplasm] + Succinate [periplasm] -> 2 proton [cytosol] + Succinate [cytosol]

334. Succinate transport via diffusion, periplasmatic
   Succinate [cytosol] <-> Succinate [periplasm]

335. Succintate transport via proton symport (3 H), periplasmatic
   3 proton [periplasm] + Succinate [periplasm] -> 3 proton [cytosol] + Succinate [cytosol]

336. Succinate diffusion extracellular to periplasm
   Succinate [extracellular space] <-> Succinate [periplasm]

337. Carboxycelecoxib Glucuronide diffusion extracellular to periplasm
   Carboxycelecoxib Glucuronide [extracellular space] <-> Carboxycelecoxib Glucuronide [periplasm]

338. Glucuronate transport in via proton symport Carboxycelecoxib Glucuronide, periplasmatic
   Carboxycelecoxib Glucuronide [periplasm] + proton [periplasm] -> Carboxycelecoxib Glucuronide [cytosol] + proton [cytosol]

339. beta-glucuronidase reaction product export Carboxycelecoxib, periplasmatic
   Carboxycelecoxib [cytosol] -> Carboxycelecoxib [periplasm]

340. Carboxycelecoxib diffusion extracellular to periplasm
   Carboxycelecoxib [extracellular space] <-> Carboxycelecoxib [periplasm]

341. Celecoxib Glucuronide diffusion extracellular to periplasm
   Celecoxib Glucuronide [extracellular space] <-> Celecoxib Glucuronide [periplasm]

342. Glucuronate transport in via proton symport Celecoxib Glucuronide, periplasmatic
   Celecoxib Glucuronide [periplasm] + proton [periplasm] -> Celecoxib Glucuronide [cytosol] + proton [cytosol]

343. beta-glucuronidase reaction product export Celecoxib, periplasmatic
   Celecoxib [cytosol] -> Celecoxib [periplasm]

344. Celecoxib diffusion extracellular to periplasm
   Celecoxib [extracellular space] <-> Celecoxib [periplasm]

345. beta-glucuronidase reaction product export Clopidogrel Carboxylic Acid, periplasmatic
   Clopidogrel Carboxylic Acid [cytosol] -> Clopidogrel Carboxylic Acid [periplasm]

346. Clopidogrel Carboxylic Acid diffusion extracellular to periplasm
   Clopidogrel Carboxylic Acid [extracellular space] <-> Clopidogrel Carboxylic Acid [periplasm]

347. Clopidogrel Acyl-Beta-D-Glucuronide diffusion extracellular to periplasm
   Clopidogrel Acyl-Beta-D-Glucuronide [extracellular space] <-> Clopidogrel Acyl-Beta-D-Glucuronide [periplasm]

348. Glucuronate transport in via proton symport Clopidogrel Acyl-Beta-D-Glucuronide, periplasmatic
   Clopidogrel Acyl-Beta-D-Glucuronide [periplasm] + proton [periplasm] -> Clopidogrel Acyl-Beta-D-Glucuronide [cytosol] + proton [cytosol]

349. Chloride diffusion extracellular to periplasm
   Chloride [extracellular space] <-> Chloride [periplasm]

350. Major Facilitator(MFS) TCDB:2.A.1.14.6, periplasmatic
   Chloride [periplasm] <-> Chloride [cytosol]

351. carbon dioxide diffusion extracellular to periplasm
   Carbon dioxide [extracellular space] <-> Carbon dioxide [periplasm]

352. CO2 Transporter via Diffusion, periplasmatic
   Carbon dioxide [periplasm] <-> Carbon dioxide [cytosol]

353. Co2+ diffusion extracellular to periplasm
   Co2+ [extracellular space] <-> Co2+ [periplasm]

354. cobalt transport in/out via permease (no H+), periplasmatic
   Co2+ [cytosol] <-> Co2+ [periplasm]

355. L-Carnitine diffusion extracellular to periplasm
   L-Carnitine [extracellular space] <-> L-Carnitine [periplasm]

356. Carnitine/butyrobetaine antiporter, periplasmatic
   L-Carnitine [periplasm] + gamma-butyrobetaine [cytosol] <-> L-Carnitine [cytosol] + gamma-butyrobetaine [periplasm]

357. gamma-butyrobetaine diffusion extracellular to periplasm
   gamma-butyrobetaine [extracellular space] <-> gamma-butyrobetaine [periplasm]

358. beta-glucuronidase reaction product export cerivastatin-M1, periplasmatic
   cerivastatin-M1 [cytosol] -> cerivastatin-M1 [periplasm]

359. cerivastatin-M1 diffusion extracellular to periplasm
   cerivastatin-M1 [extracellular space] <-> cerivastatin-M1 [periplasm]

360. beta-glucuronidase reaction product export cerivastatin-M23, periplasmatic
   cerivastatin-M23 [cytosol] -> cerivastatin-M23 [periplasm]

361. cerivastatin-M23 diffusion extracellular to periplasm
   cerivastatin-M23 [extracellular space] <-> cerivastatin-M23 [periplasm]

362. cytosine diffusion extracellular to periplasm
   cytosine [extracellular space] <-> cytosine [periplasm]

363. cytosine transport in via proton symport, periplasmatic
   cytosine [periplasm] + proton [periplasm] -> cytosine [cytosol] + proton [cytosol]

364. crotonobetaine diffusion extracellular to periplasm
   crotonobetaine [extracellular space] <-> crotonobetaine [periplasm]

365. Crotonobetaine transport, periplasmatic
   crotonobetaine [cytosol] -> crotonobetaine [periplasm]

366. Cu2+ diffusion extracellular to periplasm
   Cu2+ [extracellular space] <-> Cu2+ [periplasm]

367. Copper transport via ABC system, periplasmatic
   ATP [cytosol] + Cu2+ [periplasm] + Water [cytosol] -> ADP [cytosol] + Cu2+ [cytosol] + proton [cytosol] + hydrogenphosphate [cytosol]

368. Copper export via ATPase, periplasmatic
   ATP [cytosol] + Cu2+ [cytosol] + Water [cytosol] -> ADP [cytosol] + Cu2+ [periplasm] + proton [cytosol] + hydrogenphosphate [cytosol]

369. cerivastatin-M1-glucuronide diffusion extracellular to periplasm
   cerivastatin-M1-glucuronide [extracellular space] <-> cerivastatin-M1-glucuronide [periplasm]

370. Glucuronate transport in via proton symport cerivastatin-M1-glucuronide, periplasmatic
   cerivastatin-M1-glucuronide [periplasm] + proton [periplasm] -> cerivastatin-M1-glucuronide [cytosol] + proton [cytosol]

371. cerivastatin-M23-glucuronide diffusion extracellular to periplasm
   cerivastatin-M23-glucuronide [extracellular space] <-> cerivastatin-M23-glucuronide [periplasm]

372. Glucuronate transport in via proton symport cerivastatin-M23-glucuronide, periplasmatic
   cerivastatin-M23-glucuronide [periplasm] + proton [periplasm] -> cerivastatin-M23-glucuronide [cytosol] + proton [cytosol]

373. Cytidine diffusion extracellular to periplasm
   Cytidine [extracellular space] <-> Cytidine [periplasm]

374. Cytidine Transport in via Proton Symport, Reversible, periplasmatic
   Cytidine [periplasm] + proton [periplasm] <-> Cytidine [cytosol] + proton [cytosol]

375. Deaminated Amiodarone Glucuronide (M14) diffusion extracellular to periplasm
   Deaminated Amiodarone Glucuronide (M14) [extracellular space] <-> Deaminated Amiodarone Glucuronide (M14) [periplasm]

376. Glucuronate transport in via proton symport Deaminated Amiodarone Glucuronide (M14), periplasmatic
   Deaminated Amiodarone Glucuronide (M14) [periplasm] + proton [periplasm] -> Deaminated Amiodarone Glucuronide (M14) [cytosol] + proton [cytosol]

377. beta-glucuronidase reaction product export Deaminated Amiodarone (M5), periplasmatic
   Deaminated Amiodarone (M5) [cytosol] -> Deaminated Amiodarone (M5) [periplasm]

378. Deaminated Amiodarone (M5) diffusion extracellular to periplasm
   Deaminated Amiodarone (M5) [extracellular space] <-> Deaminated Amiodarone (M5) [periplasm]

379. 2-deoxyadenosine diffusion extracellular to periplasm
   2-deoxyadenosine [extracellular space] <-> 2-deoxyadenosine [periplasm]

380. deoxyadenosine transport in via proton symport reversible, periplasmatic
   2-deoxyadenosine [periplasm] + proton [periplasm] <-> 2-deoxyadenosine [cytosol] + proton [cytosol]

381. Diclofenac Acyl Glucuronide diffusion extracellular to periplasm
   Diclofenac Acyl Glucuronide [extracellular space] <-> Diclofenac Acyl Glucuronide [periplasm]

382. Glucuronate transport in via proton symport Diclofenac Acyl Glucuronide, periplasmatic
   Diclofenac Acyl Glucuronide [periplasm] + proton [periplasm] -> Diclofenac Acyl Glucuronide [cytosol] + proton [cytosol]

383. beta-glucuronidase reaction product export Diclofenac, periplasmatic
   Diclofenac [cytosol] -> Diclofenac [periplasm]

384. Diclofenac diffusion extracellular to periplasm
   Diclofenac [extracellular space] <-> Diclofenac [periplasm]

385. deoxycholic acid diffusion extracellular to periplasm
   deoxycholic acid [extracellular space] <-> deoxycholic acid [periplasm]

386. Deoxycytidine diffusion extracellular to periplasm
   Deoxycytidine [extracellular space] <-> Deoxycytidine [periplasm]

387. deoxycytidine transport in via proton symport reversible, periplasmatic
   Deoxycytidine [periplasm] + proton [periplasm] <-> Deoxycytidine [cytosol] + proton [cytosol]

388. Di-N-Desethylamiodarone Glucuronide Conjugate (DDEA_Glc)  diffusion extracellular to periplasm
   Di-N-Desethylamiodarone Glucuronide Conjugate (DDEA_Glc) [extracellular space] <-> Di-N-Desethylamiodarone Glucuronide Conjugate (DDEA_Glc) [periplasm]

389. Glucuronate transport in via proton symport Di-N-Desethylamiodarone Glucuronide Conjugate (DDEA_Glc), periplasmatic
   Di-N-Desethylamiodarone Glucuronide Conjugate (DDEA_Glc) [periplasm] + proton [periplasm] -> Di-N-Desethylamiodarone Glucuronide Conjugate (DDEA_Glc) [cytosol] + proton [cytosol]

390. beta-glucuronidase reaction product export Di-N-Desethylamiodarone (DDEA), periplasmatic
   Di-N-Desethylamiodarone (DDEA) [cytosol] -> Di-N-Desethylamiodarone (DDEA) [periplasm]

391. Di-N-Desethylamiodarone (DDEA)  diffusion extracellular to periplasm
   Di-N-Desethylamiodarone (DDEA) [extracellular space] <-> Di-N-Desethylamiodarone (DDEA) [periplasm]

392. Desmethylastemozole Glucuronide diffusion extracellular to periplasm
   Desmethylastemozole Glucuronide [extracellular space] <-> Desmethylastemozole Glucuronide [periplasm]

393. Glucuronate transport in via proton symport Desmethylastemozole Glucuronide, periplasmatic
   Desmethylastemozole Glucuronide [periplasm] + proton [periplasm] -> Desmethylastemozole Glucuronide [cytosol] + proton [cytosol]

394. beta-glucuronidase reaction product export Desmethylastemizole, periplasmatic
   Desmethylastemizole [cytosol] -> Desmethylastemizole [periplasm]

395. Desmethylastemizole diffusion extracellular to periplasm
   Desmethylastemizole [extracellular space] <-> Desmethylastemizole [periplasm]

396. Gemcitabine diffusion extracellular to periplasm
   Gemcitabine [extracellular space] <-> Gemcitabine [periplasm]

397. Cytidine Deaminase (Gemcitabine), periplasmatic
   Gemcitabine + Water + proton -> 2,2-Difluorodeoxyuridine + Ammonium  (periplasm)

398. 2,2-Difluorodeoxyuridine diffusion extracellular to periplasm
   2,2-Difluorodeoxyuridine [extracellular space] <-> 2,2-Difluorodeoxyuridine [periplasm]

399. glycochenodeoxycholate diffusion extracellular to periplasm
   glycochenodeoxycholate [extracellular space] <-> glycochenodeoxycholate [periplasm]

400. Deoxyguanosine diffusion extracellular to periplasm
   Deoxyguanosine [extracellular space] <-> Deoxyguanosine [periplasm]

401. deoxyguanosine transport in via proton symport, periplasmatic
   Deoxyguanosine [periplasm] + proton [periplasm] -> Deoxyguanosine [cytosol] + proton [cytosol]

402. 5,6-Dihydro-5-fluorouracil diffusion extracellular to periplasm
   5,6-Dihydro-5-fluorouracil [extracellular space] <-> 5,6-Dihydro-5-fluorouracil [periplasm]

403. 5,6-Dihydro 5-Fluoro Uracil Transport via Faciliated Diffusion, periplasmatic
   5,6-Dihydro-5-fluorouracil [periplasm] <-> 5,6-Dihydro-5-fluorouracil [cytosol]

404. Digoxin 16-Glucuronide diffusion extracellular to periplasm
   Digoxin 16-Glucuronide [extracellular space] <-> Digoxin 16-Glucuronide [periplasm]

405. Glucuronate transport in via proton symport Digoxin 16-Glucuronide, periplasmatic
   Digoxin 16-Glucuronide [periplasm] + proton [periplasm] -> Digoxin 16-Glucuronide [cytosol] + proton [cytosol]

406. beta-glucuronidase reaction product export Digoxin, periplasmatic
   Digoxin [cytosol] -> Digoxin [periplasm]

407. Digoxin diffusion extracellular to periplasm
   Digoxin [extracellular space] <-> Digoxin [periplasm]

408. Deoxyinosine diffusion extracellular to periplasm
   Deoxyinosine [extracellular space] <-> Deoxyinosine [periplasm]

409. deoxyinosine transport in via proton symport, periplasmatic
   Deoxyinosine [periplasm] + proton [periplasm] -> Deoxyinosine [cytosol] + proton [cytosol]

410. Deleobuvir Glucuronide diffusion extracellular to periplasm
   Deleobuvir Glucuronide [extracellular space] <-> Deleobuvir Glucuronide [periplasm]

411. Glucuronate transport in via proton symport Deleobuvir Glucuronide, periplasmatic
   Deleobuvir Glucuronide [periplasm] + proton [periplasm] -> Deleobuvir Glucuronide [cytosol] + proton [cytosol]

412. beta-glucuronidase reaction product export Deleobuvir, periplasmatic
   Deleobuvir [cytosol] -> Deleobuvir [periplasm]

413. Deleobuvir diffusion extracellular to periplasm
   Deleobuvir [extracellular space] <-> Deleobuvir [periplasm]

414. Dimethylamine diffusion extracellular to periplasm
   Dimethylamine [extracellular space] <-> Dimethylamine [periplasm]

415. Dimethylamine transport via proton symport, reversible, periplasmatic
   Dimethylamine [periplasm] + proton [periplasm] <-> Dimethylamine [cytosol] + proton [cytosol]

416. Dimethyl sulfoxide diffusion extracellular to periplasm
   Dimethyl sulfoxide [extracellular space] <-> Dimethyl sulfoxide [periplasm]

417. Dimethyl sulfide diffusion extracellular to periplasm
   Dimethyl sulfide [extracellular space] <-> Dimethyl sulfide [periplasm]

418. beta-glucuronidase reaction product export 5-O-Desmethyl Donepezil, periplasmatic
   5-O-Desmethyl Donepezil [cytosol] -> 5-O-Desmethyl Donepezil [periplasm]

419. 5-O-Desmethyl Donepezil diffusion extracellular to periplasm
   5-O-Desmethyl Donepezil [extracellular space] <-> 5-O-Desmethyl Donepezil [periplasm]

420. beta-glucuronidase reaction product export 6-O-Desmethyldonepezil, periplasmatic
   6-O-Desmethyldonepezil [cytosol] -> 6-O-Desmethyldonepezil [periplasm]

421. 6-O-Desmethyldonepezil diffusion extracellular to periplasm
   6-O-Desmethyldonepezil [extracellular space] <-> 6-O-Desmethyldonepezil [periplasm]

422. Donepezil Metabolite M11 diffusion extracellular to periplasm
   Donepezil Metabolite M11 [extracellular space] <-> Donepezil Metabolite M11 [periplasm]

423. Glucuronate transport in via proton symport Donepezil Metabolite M11, periplasmatic
   Donepezil Metabolite M11 [periplasm] + proton [periplasm] -> Donepezil Metabolite M11 [cytosol] + proton [cytosol]

424. Donepezil Metabolite M12 diffusion extracellular to periplasm
   Donepezil Metabolite M12 [extracellular space] <-> Donepezil Metabolite M12 [periplasm]

425. Glucuronate transport in via proton symport Donepezil Metabolite M12, periplasmatic
   Donepezil Metabolite M12 [periplasm] + proton [periplasm] -> Donepezil Metabolite M12 [cytosol] + proton [cytosol]

426. Donepezil Metabolite M13 diffusion extracellular to periplasm
   Donepezil Metabolite M13 [extracellular space] <-> Donepezil Metabolite M13 [periplasm]

427. Glucuronate transport in via proton symport Donepezil Metabolite M13, periplasmatic
   Donepezil Metabolite M13 [periplasm] + proton [periplasm] -> Donepezil Metabolite M13 [cytosol] + proton [cytosol]

428. Donepezil Metabolite M14 diffusion extracellular to periplasm
   Donepezil Metabolite M14 [extracellular space] <-> Donepezil Metabolite M14 [periplasm]

429. Glucuronate transport in via proton symport Donepezil Metabolite M14, periplasmatic
   Donepezil Metabolite M14 [periplasm] + proton [periplasm] -> Donepezil Metabolite M14 [cytosol] + proton [cytosol]

430. beta-glucuronidase reaction product export Donepezil Metabolite M9, periplasmatic
   Donepezil Metabolite M9 [cytosol] -> Donepezil Metabolite M9 [periplasm]

431. Donepezil Metabolite M9 diffusion extracellular to periplasm
   Donepezil Metabolite M9 [extracellular space] <-> Donepezil Metabolite M9 [periplasm]

432. Etravarine Dihydroxylated Glucuronide diffusion extracellular to periplasm
   Etravarine Dihydroxylated Glucuronide [extracellular space] <-> Etravarine Dihydroxylated Glucuronide [periplasm]

433. Glucuronate transport in via proton symport Etravarine Dihydroxylated Glucuronide, periplasmatic
   Etravarine Dihydroxylated Glucuronide [periplasm] + proton [periplasm] -> Etravarine Dihydroxylated Glucuronide [cytosol] + proton [cytosol]

434. beta-glucuronidase reaction product export Etravarine Dihydroxylated (M4  M5  M6), periplasmatic
   Etravarine Dihydroxylated (M4, M5, M6) [cytosol] -> Etravarine Dihydroxylated (M4, M5, M6) [periplasm]

435. Etravarine Dihydroxylated (M4, M5, M6) diffusion extracellular to periplasm
   Etravarine Dihydroxylated (M4, M5, M6) [extracellular space] <-> Etravarine Dihydroxylated (M4, M5, M6) [periplasm]

436. Dihydroxyvoriconazole Glucuronide diffusion extracellular to periplasm
   Dihydroxyvoriconazole Glucuronide [extracellular space] <-> Dihydroxyvoriconazole Glucuronide [periplasm]

437. Glucuronate transport in via proton symport Dihydroxyvoriconazole Glucuronide, periplasmatic
   Dihydroxyvoriconazole Glucuronide [periplasm] + proton [periplasm] -> Dihydroxyvoriconazole Glucuronide [cytosol] + proton [cytosol]

438. beta-glucuronidase reaction product export Dihydroxyvoriconazole, periplasmatic
   Dihydroxyvoriconazole [cytosol] -> Dihydroxyvoriconazole [periplasm]

439. Dihydroxyvoriconazole diffusion extracellular to periplasm
   Dihydroxyvoriconazole [extracellular space] <-> Dihydroxyvoriconazole [periplasm]

440. 2-deoxy-D-ribose diffusion extracellular to periplasm
   2-deoxy-D-ribose [extracellular space] <-> 2-deoxy-D-ribose [periplasm]

441. Deoxyribose transport via ABC system, periplasmatic
   ATP [cytosol] + 2-deoxy-D-ribose [periplasm] + Water [cytosol] -> ADP [cytosol] + 2-deoxy-D-ribose [cytosol] + proton [cytosol] + hydrogenphosphate [cytosol]

442. Deoxyuridine diffusion extracellular to periplasm
   Deoxyuridine [extracellular space] <-> Deoxyuridine [periplasm]

443. deoxyuridine transport in via proton symport, periplasmatic
   Deoxyuridine [periplasm] + proton [periplasm] -> Deoxyuridine [cytosol] + proton [cytosol]

444. Dextrorphan O-Glucuronide diffusion extracellular to periplasm
   Dextrorphan O-Glucuronide [extracellular space] <-> Dextrorphan O-Glucuronide [periplasm]

Subsystem: Transport, periplasmatic